Cardiolipin Biosynthesis CL(15:0/16:0/16:0/21:0) (SMP0204668)

Organism: Homo sapiens
Category: Metabolite Pathway / Metabolic

Reactions among these elements:
1. Dihydroxyacetone phosphate + NADH => Glycerol 3-phosphate + NAD; enzyme: Glycerol-3-phosphate dehydrogenase [NAD(+)], cytoplasmic (GPD1)
2. CDP-DG(15:0/16:0) + Glycerol 3-phosphate => PGP(15:0/16:0) + Cytidine monophosphate; enzyme: CDP-diacylglycerol--glycerol-3-phosphate 3-phosphatidyltransferase, mitochondrial
3. Pentadecanoyl-CoA + Glycerol 3-phosphate => Coenzyme A + LysoPA(15:0/0:0); enzyme: Glycerol-3-phosphate acyltransferase (GPAM), glycerol-3-phosphate acyltransferase

Proteins:
Glycerol-3-phosphate dehydrogenase [NAD(+)], cytoplasmic (GPD1, P21695); 1-Acyl-sn-glycerol-3-phosphate acyltransferase epsilon (AGPAT5, Q9NUQ2); Phosphatidate cytidylyltransferase 2 (CDS2, O95674); CDP-diacylglycerol--glycerol-3-phosphate 3-phosphatidyltransferase, mitochondrial (PGS1, Q32NB8); Phosphatidylglycerophosphatase and protein-tyrosine phosphatase 1 (PTPMT1, Q8WUK0); Cardiolipin synthase (CRLS1, Q9UJA2); Glycerol-3-phosphate acyltransferase

Genes in the diagram:
GPAM

Metabolites:
CDP-DG(15:0/16:0); Coenzyme A; Cytidine monophosphate; Cytidine triphosphate; Dihydroxyacetone phosphate; Glycerol 3-phosphate; Hydrogen Ion; LysoPA(15:0/0:0); NAD; NADH; PA(15:0/16:0); Pentadecanoyl-CoA; PG(16:0/16:0); PGP(15:0/16:0); Phosphate; Pyrophosphate; Water

Description:
Cardiolipin (CL) is an important component of the inner mitochondrial membrane where it constitutes about 20% of the total lipid composition. It is essential for the optimal function of numerous enzymes that are involved in mitochondrial energy metabolism (Wikipedia). Cardiolipin biosynthesis occurs mainly in the mitochondria, but there also exists an alternative synthesis route for CDP-diacylglycerol that takes place in the endoplasmic reticulum. This second route may supplement this pathway. All membrane-localized enzymes are coloured dark green in the image. First, dihydroxyacetone phosphate (or glycerone phosphate) from glycolysis is used by the cytosolic enzyme glycerol-3-phosphate dehydrogenase [NAD(+)] to synthesize sn-glycerol 3-phosphate. Second, the mitochondrial outer membrane enzyme glycerol-3-phosphate acyltransferase esterifies an acyl-group to the sn-1 position of sn-glycerol 3-phosphate to form 1-acyl-sn-glycerol 3-phosphate (lysophosphatidic acid or LPA). Third, the enzyme 1-acyl-sn-glycerol-3-phosphate acyltransferase converts LPA into phosphatidic acid (PA or 1,2-diacyl-sn-glycerol 3-phosphate) by esterifying an acyl-group to the sn-2 position of the glycerol backbone. PA is then transferred to the inner mitochondrial membrane to continue cardiolipin synthesis. Fourth, magnesium-dependent phosphatidate cytidylyltransferase catalyzes the conversion of PA into CDP-diacylglycerol. Fifth, CDP-diacylglycerol--glycerol-3-phosphate 3-phosphatidyltransferase synthesizes phosphatidylglycerophosphate (PGP). Sixth, phosphatidylglycerophosphatase and protein-tyrosine phosphatase dephosphorylates PGP to form phosphatidylglycerol (PG). Last, cardiolipin synthase catalyzes the synthesis of cardiolipin by transferring a phosphatidyl group from a second CDP-diacylglycerol to PG. It requires a divalent metal cation cofactor.

References:
PMID 16678169, PMID 21173190, PMID 22409430, PMID 18238778, PMID 24549054, PMID 7772607, PMID 14702039, PMID 17974005